Thiamine metabolism in Gardnerella vaginalis
Subsystem of 2702.98 (emmamglass/bacterialvaginosis_interactions), a genome-scale metabolic model of Gardnerella vaginalis. It holds 7 reactions and 5 genes.
The model file names no subsystems; reactions are grouped by the subsystem or pathway that their identifiers have in BiGG, VMH, KEGG or MetaCyc, so a group may be only a fragment of its pathway.
Identifiers like gvh:HMPREF9231_0569 are KEGG genes, often of other species, which seem to stand in for this genome's matching genes.

1. Thiamin Hydrolase (rxn32104_c), EC 3.5.99.2
   Toxopyrimidine + 4-Methyl-5--2-hydroxyethyl-thiazole → Thiamin + H2O  (cytosol)
   Genes: gvh:HMPREF9231_0569

2. Thiamine Pyrophosphokinase (rxn32226_c), EC 2.7.6.2
   ATP + Thiamin ⇌ TPP + AMP + H+  (cytosol)
   Genes: gvg:HMPREF0421_21167

3. Thiamin Diphosphate Phosphohydrolase (rxn31790_c), EC 3.6.1.15
   H2O + TPP ⇌ Phosphate + H+ + Thiamine phosphate  (cytosol)
   Genes: psuu:Psuf_007680

4. Rxnqt-4191.D (rxn33098_c), EC 3.1.3.-, 3.1.3.100, 3.1.3.2
   Thiamine phosphate + H2O → Phosphate + H+ + Thiamin  (cytosol)
   Genes: psuu:Psuf_007680

5. Hydroxymethylpyrimidine Kinase (Phosphorylating) (rxn28046_c), EC 2.7.1.49
   ATP + Toxopyrimidine ⇌ ADP + H+ + 4-Amino-5-phosphomethyl-2-methylpyrimidine  (cytosol)
   Genes: gvg:HMPREF0421_20209

6. Hydroxymethylpyrimidine Phosphokinase (rxn28109_c), EC 2.7.4.7
   4-Amino-5-phosphomethyl-2-methylpyrimidine + ATP ⇌ 4-Amino-2-methyl-5-diphosphomethylpyrimidine + ADP  (cytosol)
   Genes: gvg:HMPREF0421_20209

7. Hydroxyethylthiazole Kinase (rxn31983_c), EC 2.7.1.50
   ATP + 4-Methyl-5--2-hydroxyethyl-thiazole ⇌ 4-Methyl-5--2-phosphoethyl-thiazole + ADP + H+  (cytosol)
   Genes: gvh:HMPREF9231_0090

Genes: gvh:HMPREF9231_0569, gvg:HMPREF0421_20209, gvg:HMPREF0421_21167, psuu:Psuf_007680, gvh:HMPREF9231_0090